Membrane Metabolism in an organism or community that the file does not name
Subsystem of NT5049 (franciscozorrilla/melanie_screen_GEMs), a genome-scale metabolic model of an organism or community that the file does not name. It holds 9 reactions.
The model file names no subsystems; reactions are grouped by the subsystem or pathway that their identifiers have in BiGG, VMH, KEGG or MetaCyc, so a group may be only a fragment of its pathway.

1. FASm220
   3 H+ + (S)-Methylmalonyl-CoA + 2 Nicotinamide adenine dinucleotide phosphate - reduced + Arachidic acid => CO2 + Coenzyme A + H2O + 2 Nicotinamide adenine dinucleotide phosphate + Methyl behenic acid  (cytosol)

2. FASm240
   3 H+ + (S)-Methylmalonyl-CoA + 2 Nicotinamide adenine dinucleotide phosphate - reduced + Methyl behenic acid => CO2 + Coenzyme A + H2O + 2 Nicotinamide adenine dinucleotide phosphate + Dimethyl lignoceric acid  (cytosol)

3. FASm260
   3 H+ + (S)-Methylmalonyl-CoA + 2 Nicotinamide adenine dinucleotide phosphate - reduced + Dimethyl lignoceric acid => CO2 + Coenzyme A + H2O + 2 Nicotinamide adenine dinucleotide phosphate + Tri-methyl hexacosanoate  (cytosol)

4. FASm280
   3 H+ + (S)-Methylmalonyl-CoA + 2 Nicotinamide adenine dinucleotide phosphate - reduced + Tri-methyl hexacosanoate => CO2 + Coenzyme A + H2O + 2 Nicotinamide adenine dinucleotide phosphate + Tetra-methyl octacosanoate  (cytosol)

5. PDIMAS
   2 H+ + 2 Tetra-methyl octacosanoate + Phthiocerol A => 2 H2O + Phthiocerol dimycocerosate A (Mtb)  (cytosol)

6. PREPTHS
   14 H+ + 2 Malonyl-CoA + 2 (S)-Methylmalonyl-CoA + 10 Nicotinamide adenine dinucleotide phosphate - reduced + Eicosanoyl-ACP (n-C20:0) => 2 CO2 + 4 Coenzyme A + 5 H2O + 10 Nicotinamide adenine dinucleotide phosphate + Phthiocerol precursor bound ACP  (cytosol)

7. PREPHACPH
   H2O + Phthiocerol precursor bound ACP => Acyl carrier protein + H+ + Phthiocerol precursor  (cytosol)

8. PHTHDLS
   H+ + Phthiocerol precursor => CO2 + Phthiodolone  (cytosol)

9. PHTHS
   S-Adenosyl-L-methionine + Nicotinamide adenine dinucleotide phosphate - reduced + Phthiodolone => S-Adenosyl-L-homocysteine + Nicotinamide adenine dinucleotide phosphate + Phthiocerol A  (cytosol)